KBase model GCF_000019165.1: Valine, leucine and isoleucine degradation
Organism: Heliomicrobium modesticaldum Ice1
7 reactions and 7 genes.
The model file names no subsystems; reactions are grouped by the subsystem or pathway that their identifiers have in BiGG, VMH, KEGG or MetaCyc, so a group may be only a fragment of its pathway.

1. (2S,3S)-3-hydroxy-2-methylbutanoyl-CoA:NAD+ oxidoreductase (rxn02933_c0), EC 1.1.1.178, 1.1.1.35
   NAD + 2-methyl-3-hydroxy-butyryl-CoA ⇌ NADH + H+ + 2-Methylacetoacetyl-CoA  (cytosol)
   Genes: HM1_RS00325

2. acetyl-CoA:propanoyl-CoA 2-C-acetyltransferase (rxn00676_c0), EC 2.3.1.16, 2.3.1.9
   Acetyl-CoA + Propionyl-CoA ⇌ CoA + 2-Methylacetoacetyl-CoA  (cytosol)
   Genes: HM1_RS04890 or HM1_RS00320

3. L-Isoleucine:2-oxoglutarate aminotransferase (rxn01575_c0), EC 2.6.1.42
   2-Oxoglutarate + L-Isoleucine ⇌ L-Glutamate + 3MOP  (cytosol)
   Genes: HM1_RS11370 and HM1_RS06865

4. L-Valine:2-oxoglutarate aminotransferase (rxn00903_c0), EC 2.6.1.42, 2.6.1.6
   2-Oxoglutarate + L-Valine ⇌ L-Glutamate + 3-Methyl-2-oxobutanoate  (cytosol)
   Genes: HM1_RS11370 and HM1_RS06865

5. L-Leucine:2-oxoglutarate aminotransferase (rxn00806_c0), EC 2.6.1.42, 2.6.1.6, 2.6.1.67
   2-Oxoglutarate + L-Leucine ⇌ L-Glutamate + 4MOP  (cytosol)
   Genes: HM1_RS11370 and HM1_RS06865

6. (2S,3S)-3-Hydroxy-2-methylbutanoyl-CoA hydro-liase (rxn02934_c0), EC 4.2.1.17
   2-methyl-3-hydroxy-butyryl-CoA ⇌ H2O + Tiglyl-CoA  (cytosol)
   Genes: HM1_RS00325

7. (R)-Methylmalonyl-CoA CoA-carbonylmutase (rxn00602_c0), EC 5.4.99.2
   L-methylmalonyl-CoA ⇌ Succinyl-CoA  (cytosol)
   Genes: HM1_RS01870 and HM1_RS04880

Genes: HM1_RS00325, HM1_RS11370, HM1_RS06865, HM1_RS01870, HM1_RS04880, HM1_RS04890, HM1_RS00320